Isoquinoline alkaloid biosynthesis in Companilactobacillus crustorum
Subsystem of Lactobacillus crustorum strain MN047 (Tjmoutinho/Lactobacillus), a genome-scale metabolic model of Companilactobacillus crustorum. It holds 3 reactions and 1 gene.
The model file names no subsystems; reactions are grouped by the subsystem or pathway that their identifiers have in BiGG, VMH, KEGG or MetaCyc, so a group may be only a fragment of its pathway.

- 2 O2 + H+ + Isocorypalmine <-> 2 H2O2 + Columbamine in the cytosol. (S)-Tetrahydrocolumbamine:oxigen oxidoreductase (EC 1.3.3.8), encoded by 392416_._4_._peg_._1241.
- 2 O2 + H+ + Tetrahydropalmatine <-> 2 H2O2 + Palmatine in the cytosol. tetrahydropalmatine:oxygen oxidoreductase (EC 1.3.3.8), encoded by 392416_._4_._peg_._1241.
- 2 O2 + H+ + (S)-Canadine <-> 2 H2O2 + Berberine in the cytosol. (S)-Tetrahydroberberine:oxigen oxidoreductase (EC 1.3.3.8), encoded by 392416_._4_._peg_._1241.